Cardiolipin Biosynthesis CL(11:0/i-18:0/i-19:0/21:0) (SMP0263057)

Organism: Mus musculus
Category: Metabolite Pathway / Metabolic

Description
Cardiolipin (CL) is an important component of the inner mitochondrial membrane where it constitutes about 20% of the total lipid composition. It is essential for the optimal function of numerous enzymes that are involved in mitochondrial energy metabolism (Wikipedia). Cardiolipin biosynthesis occurs mainly in the mitochondria, but there also exists an alternative synthesis route for CDP-diacylglycerol that takes place in the endoplasmic reticulum. This second route may supplement this pathway. All membrane-localized enzymes are coloured dark green in the image. First, dihydroxyacetone phosphate (or glycerone phosphate) from glycolysis is used by the cytosolic enzyme glycerol-3-phosphate dehydrogenase [NAD(+)] to synthesize sn-glycerol 3-phosphate. Second, the mitochondrial outer membrane enzyme glycerol-3-phosphate acyltransferase esterifies an acyl-group to the sn-1 position of sn-glycerol 3-phosphate to form 1-acyl-sn-glycerol 3-phosphate (lysophosphatidic acid or LPA). Third, the enzyme 1-acyl-sn-glycerol-3-phosphate acyltransferase converts LPA into phosphatidic acid (PA or 1,2-diacyl-sn-glycerol 3-phosphate) by esterifying an acyl-group to the sn-2 position of the glycerol backbone. PA is then transferred to the inner mitochondrial membrane to continue cardiolipin synthesis. Fourth, magnesium-dependent phosphatidate cytidylyltransferase catalyzes the conversion of PA into CDP-diacylglycerol. Fifth, CDP-diacylglycerol--glycerol-3-phosphate 3-phosphatidyltransferase synthesizes phosphatidylglycerophosphate (PGP). Sixth, phosphatidylglycerophosphatase and protein-tyrosine phosphatase dephosphorylates PGP to form phosphatidylglycerol (PG). Last, cardiolipin synthase catalyzes the synthesis of cardiolipin by transferring a phosphatidyl group from a second CDP-diacylglycerol to PG. It requires a divalent metal cation cofactor.

References
PMID 3027100, PMID 3755721, PMID 3015943, PMID 1721057, PMID 16682971, PMID 16141072